One subsystem of SRR9220383.asm1 (Gibbons-Lab/2021_microbiome_course_data), a genome-scale metabolic model of an organism or community that the file does not name: 42 reactions and 24 genes.
The model file names no subsystems; reactions are grouped by the subsystem or pathway that their identifiers have in BiGG, VMH, KEGG or MetaCyc, so a group may be only a fragment of its pathway.

1. 2-Acetolactate methylmutase
   (S)-2-Acetolactate -> 2-Oxo-3-hydroxyisovalerate  (cytosol)
   Genes: k141_21_105

2. (R)-2,3-Dihydroxy-3-methylbutanoate:NADP+ oxidoreductase
   (R)-2,3-Dihydroxy-3-methylbutanoate + NADP+ <-> 2-Oxo-3-hydroxyisovalerate + H+ + NADPH  (cytosol)
   Genes: k141_21_105

3. 2 methylbutanal dehydrogenase acid forming
   2 methylbutyraldehyde + H2O + NAD+ <-> 2 methyl butanoic acid + 2 H+ + NADH  (cytosol)

4. Acetolactate synthase, EC 2.2.1.6
   (S)-2-Acetolactate + Thiamine diphosphate <-> Hydroxy ethyl Thiamin diphosphate + Pyruvate  (cytosol)

5. O3-Acetyl-L-serine acetate-lyase (adding hydrogen sulfide)
   O-Acetyl-L-serine + Reduced thioredoxin + Thiosulfate -> Acetate + L-Cysteine + Sulfite + Oxidized thioredoxin + H+  (cytosol)
   Genes: k141_12_525

6. Aspartate transaminase
   2-Oxoglutarate + L-Cysteine -> L-Glutamate + Mercaptopyruvate  (cytosol)
   Genes: k141_15_85

7. Aminopeptidase
   Ala L glu L + H2O <-> L-Alanine + L-Glutamate  (cytosol)
   Genes: k141_14_66

8. L-alanine dehydrogenase, EC 1.4.1.1
   L-Alanine + H2O + NAD+ -> H+ + NADH + Ammonium + Pyruvate  (cytosol)
   Genes: k141_12_243

9. Aminopeptidase
   Ala L asp L + H2O <-> L-Alanine + L-Aspartate  (cytosol)
   Genes: k141_14_66

10. Aminopeptidase
   H2O + H+ + Met L ala L C8H16N2O3S <-> L-Alanine + L-Methionine  (cytosol)
   Genes: k141_14_66

11. Aminopeptidase
   Gly asp L + H2O <-> L-Aspartate + Glycine  (cytosol)
   Genes: k141_14_66

12. Argininosuccinate synthase, reversible
   L-Aspartate + ATP + L-Citrulline -> AMP + N(omega)-(L-Arginino)succinate + Diphosphate + H+  (cytosol)
   Genes: k141_10_38

13. Aminopeptidase
   Gly asn L + H2O <-> L-Asparagine + Glycine  (cytosol)
   Genes: k141_14_66

14. Aminopeptidase
   Gly glu L + H2O <-> L-Glutamate + Glycine  (cytosol)
   Genes: k141_14_66

15. Ornithine transacetylase, EC 2.3.1.35
   N2-Acetyl-L-ornithine + L-Glutamate <-> N-Acetyl-L-glutamate + Ornithine  (cytosol)
   Genes: k141_10_43

16. Ornithine carbamoyltransferase
   Carbamoyl phosphate + Ornithine <-> L-Citrulline + H+ + Phosphate  (cytosol)
   Genes: k141_10_40

17. Aminopeptidase
   Gly pro L C7H12N2O3 + H2O -> Glycine + H+ + L-Proline  (cytosol)
   Genes: k141_14_66

18. Aminopeptidase
   H2O + Proline-histidine-glutamine tripeptide -> L-Glutamate + L-Histidine + L-Proline  (cytosol)
   Genes: k141_14_66

19. Aminopeptidase
   H2O + Serine-glutamine-glycine tripeptide -> L-Glutamate + Glycine + L-Serine  (cytosol)
   Genes: k141_14_66

20. Carbamoyl-phosphate synthase (glutamine-hydrolysing)
   2 ATP + L-Glutamine + H2O + Bicarbonate -> 2 ADP + Carbamoyl phosphate + L-Glutamate + 2 H+ + Phosphate  (cytosol)
   Genes: k141_12_465 and k141_12_466

21. Chorismate synthase
   5-O-(1-Carboxyvinyl)-3-phosphoshikimate -> Chorismate + Phosphate  (cytosol)
   Genes: k141_12_264

22. Cystathionine gamma-lyase
   O-Acetyl-L-serine + L-Homocysteine -> Acetate + L-Cystathionine + H+  (cytosol)
   Genes: k141_12_524

23. 3-dehydroquinate synthase
   2-Dehydro-3-deoxy-D-arabino-heptonate 7-phosphate -> 3-Dehydroquinate + Phosphate  (cytosol)
   Genes: k141_12_263

24. Homoserine kinase
   ATP + L-Homoserine -> ADP + O-Phospho-L-homoserine + H+  (cytosol)
   Genes: k141_18_7

25. 3-isopropylmalate dehydrogenase
   3-Carboxy-2-hydroxy-4-methylpentanoate + NAD+ -> (2S)-2-isopropyl-3-oxosuccinate + H+ + NADH  (cytosol)
   Genes: k141_4_43

26. (2S)-2-isopropyl-3-oxosuccinate decarboxylation (spontaneous)
   (2S)-2-isopropyl-3-oxosuccinate + H+ -> 4-Methyl-2-oxopentanoate + CO2  (cytosol)

27. LL-diaminopimelate aminotransferase, EC 2.6.1.83
   LL-2,6-Diaminoheptanedioate + 2-Oxoglutarate -> L-Glutamate + H2O + H+ + 2,3,4,5-Tetrahydrodipicolinate  (cytosol)
   Genes: k141_12_504

28. L-Histidinol NAD oxidoreductase
   L-Histidinol + NAD+ -> H+ + L-Histidinal + NADH  (cytosol)
   Genes: k141_14_112

29. L-Histidinal NAD oxidoreductase
   H2O + L-Histidinal + NAD+ -> 2 H+ + L-Histidine + NADH  (cytosol)
   Genes: k141_14_112

30. 5-methyltetrahydropteroyltriglutamate methyltransferase
   S-Adenosyl-L-homocysteine + H+ + 5 Methyltetrahydropteroyltri L glutamate C25H36N8O12 <-> S-Adenosyl-L-methionine + Tetrahydropteroyltri L glutamate C24H34N8O12  (cytosol)
   Genes: k141_12_206

31. Pyridoxal-5-phosphate synthase
   Glyceraldehyde 3-phosphate + L-Glutamine + Alpha-D-Ribose 5-phosphate -> L-Glutamate + 3 H2O + H+ + Phosphate + Pyridoxal 5'-phosphate  (cytosol)
   Genes: k141_3_6 and k141_3_7

32. Pyridoxal-5-phosphate synthase
   Glyceraldehyde 3-phosphate + L-Glutamine + D-Ribulose 5-phosphate -> L-Glutamate + 3 H2O + H+ + Phosphate + Pyridoxal 5'-phosphate  (cytosol)
   Genes: k141_3_6 and k141_3_7

33. Phosphoribosyl-ATP pyrophosphatase
   H2O + 1-(5-Phosphoribosyl)-ATP -> Diphosphate + 1-(5-Phosphoribosyl)-AMP + H+  (cytosol)
   Genes: k141_12_79

34. 2 oxobutanoyl coa phosphotransacetylation
   2-Methylbutanoyl-CoA + Phosphate -> 2 methylbutanoyl p + CoA  (cytosol)
   Genes: k141_12_282

35. 2 methylbutanoyl p acyl kinase
   2 methylbutanoyl p + ADP -> 2 methyl butanoic acid + ATP  (cytosol)
   Genes: k141_12_281

36. Isovaleryl coa phosphotransacetylation
   Isovaleryl-CoA + Phosphate -> CoA + Isovaleryl phosphate  (cytosol)
   Genes: k141_12_282

37. Isovaleryl p acyl kinase
   ADP + Isovaleryl phosphate -> 3 methylbutanoic acid + ATP  (cytosol)
   Genes: k141_12_281

38. Isobutyryl phosphotransacetylase
   Isobutyryl-CoA + Phosphate -> CoA + Isobutyryl phosphate  (cytosol)
   Genes: k141_12_282

39. Isobutyryl p acyl kinase
   ADP + Isobutyryl phosphate -> 2 methylpropanoic acid + ATP  (cytosol)
   Genes: k141_12_281

40. 2 methylpropanoic acid transport H symport
   2 methylpropanoic acid [cytosol] + H+ [cytosol] <-> 2 methylpropanoic acid [extracellular space] + H+ [extracellular space]

41. Phospho-threonine phosphatase
   H2O + L-Threonine O-3-phosphate <-> Phosphate + L-Threonine  (cytosol)
   Genes: k141_21_136

42. Phenylpyruvate oxidation chemical
   O2 + Phenylpyruvate -> Benzaldehyde + H+ + Oxalate  (cytosol)

Genes: k141_21_105, k141_12_281, k141_12_525, k141_12_243, k141_14_66, k141_10_38, k141_15_85, k141_12_465, k141_12_466, k141_12_264, k141_12_524, k141_12_263, k141_18_7, k141_4_43, k141_12_504, k141_14_112, k141_12_206, k141_10_40, k141_10_43, k141_3_6, k141_3_7, k141_12_79, k141_12_282, k141_21_136

Subsystem: Amino Acid Metabolism